v4.1.2 (Halion1/dFBA-Y.lipo): Biosynthesis of secondary metabolites (part 2 of 2)
Organism: Yarrowia lipolytica
401 reactions and 246 genes.

reaction | equation | compartment | EC | gene rule | PMID
acyl-CoA oxidase (tetracosanoyl-CoA) | oxygen + tetracosanoyl-CoA → hydrogen peroxide + trans-tetracos-2-enoyl-CoA | peroxisome | 1.3.3.6 | YALI0E32835g or YALI0E06567g or YALI0D24750g or YALI0C23859g or YALI0E27654g or YALI0F10857g | 12697341
acetyl-CoA C-acyltransferase (myristoyl-CoA) | 3-oxopalmitoyl-CoA + CoA → acetyl-CoA + myristoyl-CoA | peroxisome | 2.3.1.16 | YALI0E18568g | -
acyl-CoA oxidase (tetradecanoyl-CoA) | myristoyl-CoA + oxygen → hydrogen peroxide + trans-tetradec-2-enoyl-CoA | peroxisome | 1.3.3.6 | YALI0D24750g | -
peroxisomal acyl-CoA thioesterase | H2O + myristoyl-CoA → CoA + H+ + myristate | peroxisome | 3.1.2.2 | YALI0F14729g | 10092594
acetyl-CoA C-acyltransferase (lauroyl-CoA) | 3-oxotetradecanoyl-CoA + CoA → acetyl-CoA + lauroyl-CoA | peroxisome | 2.3.1.16 | YALI0E18568g | -
acyl-CoA oxidase (dodecanoyl-CoA) | lauroyl-CoA + oxygen → hydrogen peroxide + trans-dodec-2-enoyl-CoA | peroxisome | 1.3.3.6 | YALI0D24750g | -
peroxisomal acyl-CoA thioesterase | H2O + lauroyl-CoA → CoA + H+ + laurate | peroxisome | 3.1.2.2 | YALI0F14729g | 10092594
acetyl-CoA C-acyltransferase (octanoyl-CoA) | 3-oxodecanoyl-CoA + CoA → acetyl-CoA + octanoyl-CoA | peroxisome | 2.3.1.16 | YALI0E18568g | -
peroxisomal acyl-CoA thioesterase | H2O + octanoyl-CoA → CoA + H+ + octanoate | peroxisome | 3.1.2.2 | YALI0F14729g | 10092594
acyl-CoA oxidase (octanoyl-CoA) | octanoyl-CoA + oxygen → hydrogen peroxide + trans-oct-2-enoyl-CoA | peroxisome | 1.3.3.6 | YALI0D24750g or YALI0D27654g or YALI0C23859g | 12697341
acetyl-CoA C-acyltransferase (decanoyl-CoA) | 3-oxolauroyl-CoA + CoA → acetyl-CoA + decanoyl-CoA | peroxisome | 2.3.1.16 | YALI0E18568g | -
acyl-CoA oxidase (decanoyl-CoA) | decanoyl-CoA + oxygen → hydrogen peroxide + trans-dec-2-enoyl-CoA | peroxisome | 1.3.3.6 | YALI0D24750g | -
peroxisomal acyl-CoA thioesterase | decanoyl-CoA + H2O → CoA + decanoate + H+ | peroxisome | 3.1.2.2 | YALI0F14729g | 10092594
acetyl-CoA synthetase nuclear | ATP + CoA + acetate → acetyl-CoA + AMP + diphosphate | nucleus | 6.2.1.1 | YALI0F05962g | 16857587
acyl-CoA oxidase (hexacosanoyl-CoA) | hexacosanoyl-CoA + oxygen → hydrogen peroxide + trans-hexacos-2-enoyl-CoA | peroxisome | 1.3.3.6 | YALI0D24750g | -
adenosine monophosphate deaminase | AMP + H+ + H2O → ammonium + IMP | cytoplasm | 3.5.4.6 | YALI0E11495g | -
adenylate kinase | AMP + ATP → 2 ADP | cytoplasm | 2.7.4.3 | YALI0B00704g | -
adenylate kinase | AMP + ATP → 2 ADP | mitochondrion | 2.7.4.10 | YALI0F26521g | -
adenylate kinase (GTP) | AMP + GTP ⇌ ADP + GDP | mitochondrion | 2.7.4.10 | YALI0F26521g | -
mitochondrial alcohol dehydrogenase | acetaldehyde + H+ + NADH → ethanol + NAD | mitochondrion | 1.1.1.1 | YALI0A15147g or YALI0A16379g or YALI0D25630g or YALI0E07766g or YALI0E17787g | 12499363
aldehyde dehydrogenase (2-methylbutanol, NAD) | 2-methylbutanal + H+ + NADH → 2-methylbutanol + NAD | mitochondrion | 1.1.1.1 | YALI0A15147g or YALI0A16379g or YALI0D25630g or YALI0E07766g or YALI0E17787g | 12499363
aldehyde dehydrogenase (2-phenylethanol, NAD) | H+ + NADH + phenylacetaldehyde → 2-phenylethanol + NAD | cytoplasm | 1.1.1.-, 1.1.1.1, 1.1.1.284 | YALI0A15147g or YALI0A16379g or YALI0D25630g or YALI0E07766g or YALI0E17787g or YALI0F09603g | 12702265
aldehyde dehydrogenase (2-phenylethanol, NAD) | H+ + NADH + phenylacetaldehyde → 2-phenylethanol + NAD | mitochondrion | 1.1.1.1 | YALI0A15147g or YALI0A16379g or YALI0D25630g or YALI0E07766g or YALI0E17787g | 12499363
aldehyde dehydrogenase (3-aminopropanal, NAD) | H2O + NAD + 3-aminopropanal → beta-alanine + 2 H+ + NADH | cytoplasm | 1.2.1.3 | YALI0C03025g or YALI0D07942g or YALI0E00264g or YALI0F04444g | 12586697
aldehyde dehydrogenase (acetylaldehyde, NAD) | acetaldehyde + H2O + NAD → acetate + 2 H+ + NADH | mitochondrion | 1.2.1.5 | YALI0C03025g or YALI0D07942g or YALI0E00264g or YALI0F04444g | 15256563
aldehyde dehydrogenase (indole-3-acetaldehyde, NAD) | H2O + indol-3-ylacetaldehyde + NAD → 2 H+ + indole-3-acetate + NADH | mitochondrion | 1.2.1.5 | YALI0C03025g or YALI0D07942g or YALI0E00264g or YALI0F04444g | -
aldehyde dehydrogenase (isoamyl alcohol, NAD) | 3-methylbutanal + H+ + NADH → isoamylol + NAD | mitochondrion | 1.1.1.1 | YALI0A15147g or YALI0A16379g or YALI0D25630g or YALI0E07766g or YALI0E17787g | 12499363
aldehyde dehydrogenase (isobutyl alcohol, NAD) | H+ + isobutyraldehyde + NADH → isobutanol + NAD | mitochondrion | 1.1.1.1 | YALI0A15147g or YALI0A16379g or YALI0D25630g or YALI0E07766g or YALI0E17787g | 12499363
aldehyde dehydrogenase (phenylacetaldehyde, NAD) | H2O + NAD + phenylacetaldehyde → 2 H+ + NADH + phenylacetic acid | cytoplasm | 1.2.1.3 | YALI0C03025g or YALI0D07942g or YALI0E00264g or YALI0F04444g | 8801420
aldehyde dehydrogenase (tryptophol, NAD) | H+ + indol-3-ylacetaldehyde + NADH → NAD + tryptophol | mitochondrion | 1.1.1.1 | YALI0A15147g or YALI0A16379g or YALI0D25630g or YALI0E07766g or YALI0E17787g | 12499363
Aminobutyraldehyde dehydrogenase | 4-aminobutanal + H2O + NAD → gamma-aminobutyrate + 2 H+ + NADH | mitochondrion | 1.2.1.5 | YALI0C03025g or YALI0D07942g or YALI0E00264g or YALI0F04444g | -
C-5 sterol desaturase | episterol + H+ + NADPH + oxygen → ergosta-5,7,24(28)-trien-3beta-ol + 2 H2O + NADP(+) | cytoplasm | 1.14.19.20 | YALI0D20878g | -
catalase | 2 hydrogen peroxide → 2 H2O + oxygen | cytoplasm | 1.11.1.6 | YALI0E34265g or YALI0E34749g or YALI0F30987g | 3536508
catalase | 2 hydrogen peroxide → 2 H2O + oxygen | peroxisome | 1.11.1.6 | YALI0E34265g or YALI0E34749g or YALI0F30987g | 9931255
cis-prenyltransferase step 01 | farnesyl diphosphate + isopentenyl diphosphate → diphosphate + geranylgeranyl diphosphate | lipid particle | 2.5.1.87 | YALI0C18799g or YALI0D17556g | 12702274
cis-prenyltransferase step 02 | geranylgeranyl diphosphate + isopentenyl diphosphate → diphosphate + pentaprenyl diphosphate | lipid particle | 2.5.1.87 | YALI0C18799g or YALI0D17556g | 12702274
cis-prenyltransferase step 03 | isopentenyl diphosphate + pentaprenyl diphosphate → diphosphate + hexaprenyl diphosphate | lipid particle | 2.5.1.87 | YALI0C18799g or YALI0D17556g | 12702274
cis-prenyltransferase step 04 | hexaprenyl diphosphate + isopentenyl diphosphate → diphosphate + heptaprenyl diphosphate | lipid particle | 2.5.1.87 | YALI0C18799g or YALI0D17556g | 12702274
cis-prenyltransferase step 05 | heptaprenyl diphosphate + isopentenyl diphosphate → diphosphate + octaprenyl diphosphate | lipid particle | 2.5.1.87 | YALI0C18799g or YALI0D17556g | 12702274
cis-prenyltransferase step 06 | isopentenyl diphosphate + octaprenyl diphosphate → diphosphate + nonaprenyl diphosphate | lipid particle | 2.5.1.87 | YALI0C18799g or YALI0D17556g | 12702274
cis-prenyltransferase step 07 | isopentenyl diphosphate + nonaprenyl diphosphate → decaprenyl diphosphate + diphosphate | lipid particle | 2.5.1.87 | YALI0C18799g or YALI0D17556g | 12702274
cis-prenyltransferase step 08 | decaprenyl diphosphate + isopentenyl diphosphate → diphosphate + undecaprenyl diphosphate | lipid particle | 2.5.1.87 | YALI0C18799g or YALI0D17556g | 12702274
cis-prenyltransferase step 09 | isopentenyl diphosphate + undecaprenyl diphosphate → diphosphate + dodecaprenyl diphosphate | lipid particle | 2.5.1.87 | YALI0C18799g or YALI0D17556g | 12702274
cis-prenyltransferase step 10 | dodecaprenyl diphosphate + isopentenyl diphosphate → diphosphate + tridecaprenyl diphosphate | lipid particle | 2.5.1.87 | YALI0C18799g or YALI0D17556g | 12702274
cis-prenyltransferase step 11 | isopentenyl diphosphate + tridecaprenyl diphosphate → diphosphate + tetradecaprenyl diphosphate | lipid particle | 2.5.1.87 | YALI0C18799g or YALI0D17556g | 12702274
cis-prenyltransferase step 12 | isopentenyl diphosphate + tetradecaprenyl diphosphate → diphosphate + pentadecaprenyl diphosphate | lipid particle | 2.5.1.87 | YALI0C18799g or YALI0D17556g | 12702274
cis-prenyltransferase step 13 | isopentenyl diphosphate + pentadecaprenyl diphosphate → diphosphate + hexadecaprenyl diphosphate | lipid particle | 2.5.1.87 | YALI0C18799g or YALI0D17556g | 12702274
cis-prenyltransferase step 14 | hexadecaprenyl diphosphate + isopentenyl diphosphate ⇌ diphosphate + heptadecaprenyl diphosphate | lipid particle | 2.5.1.87 | YALI0C18799g or YALI0D17556g | 12702274
cis-prenyltransferase step 15 | heptadecaprenyl diphosphate + isopentenyl diphosphate ⇌ diphosphate + octadecaprenyl diphosphate | lipid particle | 2.5.1.87 | YALI0C18799g or YALI0D17556g | 12702274
cis-prenyltransferase step 16 | isopentenyl diphosphate + octadecaprenyl diphosphate → diphosphate + nonadecaprenyl diphosphate | lipid particle | 2.5.1.87 | YALI0C18799g or YALI0D17556g | 12702274
cis-prenyltransferase step 17 | isopentenyl diphosphate + nonadecaprenyl diphosphate → diphosphate + icosaprenyl diphosphate | lipid particle | 2.5.1.87 | YALI0C18799g or YALI0D17556g | 12702274
cis-prenyltransferase step 18 | icosaprenyl diphosphate + isopentenyl diphosphate → diphosphate + henicosaprenyl diphosphate | lipid particle | 2.5.1.87 | YALI0C18799g or YALI0D17556g | 12702274
cis-prenyltransferase step 19 | henicosaprenyl diphosphate + isopentenyl diphosphate → diphosphate + docosaprenyl diphosphate | lipid particle | 2.5.1.87 | YALI0C18799g or YALI0D17556g | 12702274
citrate to cis-aconitate(3-), cytoplasmic | citrate ⇌ cis-aconitate + H2O | cytoplasm | 4.2.1.3 | YALI0D09361g or YALI0E14949g | 15975908
cis-aconitate(3-) to isocitrate | cis-aconitate + H2O ⇌ isocitrate | cytoplasm | 4.2.1.3 | YALI0D09361g or YALI0E14949g | 15975908
isocitrate lyase | isocitrate → glyoxylate + succinate | cytoplasm | 4.1.3.1, 4.1.3.30 | YALI0C16885g or YALI0F31999g | -
cysteine synthase | hydrogen sulfide + O-acetyl-L-serine → acetate + H+ + L-cysteine | cytoplasm | 2.5.1.47, 2.5.1.49 | YALI0D25168g | 21623372, 7765825
cystathionine gamma-synthase | L-cysteine + O-acetyl-L-homoserine → acetate + H+ + L-cystathionine | cytoplasm | 2.5.1.48 | YALI0D17402g | 10821189
cystathionine b-lyase | H2O + L-cystathionine → ammonium + L-homocysteine + pyruvate | cytoplasm | 4.4.1.8 | YALI0D00605g | 10922376
5-methyltetrahydropteroyltriglutamate-homocysteine S-methyltransferase | 5-methyltetrahydropteroyltri-L-glutamic acid + L-homocysteine → L-methionine + tetrahydropteroyltri-L-glutamic acid | cytoplasm | 2.1.1.14 | YALI0E12683g | 3542720
methionine adenosyltransferase | ATP + H2O + L-methionine → diphosphate + phosphate + S-adenosyl-L-methionine | cytoplasm | 2.5.1.6 | YALI0B14509g | 194884
homocysteine S-methyltransferase | L-homocysteine + S-adenosyl-L-methionine → H+ + L-methionine + S-adenosyl-L-homocysteine | cytoplasm | 2.1.1.10 | YALI0F25641g | 11013242
S-adenosyl-methionine delta-24-sterol-c-methyltransferase | S-adenosyl-L-methionine + zymosterol → fecosterol + H+ + S-adenosyl-L-homocysteine | cytoplasm | 2.1.1.41 | YALI0F08701g | -
uroporphyrinogen methyltransferase | 2 S-adenosyl-L-methionine + uroporphyrinogen III → H+ + precorrin-2 + 2 S-adenosyl-L-homocysteine | cytoplasm | 2.1.1.107 | YALI0A01133g | -
sirohydrochlorin dehydrogenase | NAD + precorrin-2 → H+ + NADH + sirohydrochlorin | cytoplasm | 1.3.1.76, 4.99.1.4 | YALI0E11385g | 11980703
sirohydrochlorin ferrochetalase | iron + sirohydrochlorin → 3 H+ + siroheme | cytoplasm | 1.3.1.76, 4.99.1.4 | YALI0E11385g | 11980703
methionine synthase | 5-methyltetrahydrofolate + L-homocysteine → H+ + L-methionine + THF | cytoplasm | 2.1.1.14 | YALI0E12683g | 16083849
formaldehyde dehydrogenase | formaldehyde + glutathione + NAD → H+ + NADH + S-formylglutathione | cytoplasm | 1.1.1.-, 1.1.1.1, 1.1.1.284 | YALI0F09603g | -
glucan 1,4-alpha-glucosidase | glycogen + H2O → D-glucose | cytoplasm | 2.4.1.25, 3.2.1.33 | YALI0A19074g | 11094287
hexokinase (D-glucose:ATP) | ATP + D-glucose → ADP + D-glucose 6-phosphate + H+ | cytoplasm | 2.7.1.1, 2.7.1.2 | YALI0B22308g or YALI0E15488g | 6394965
phosphoglucomutase | D-glucose 6-phosphate ⇌ D-glucose 1-phosphate | cytoplasm | 5.4.2.2 | YALI0E02090g | 18042468, 8119301
glutamate-5-semialdehyde dehydrogenase | H+ + L-gamma-glutamyl phosphate + NADPH → L-glutamic 5-semialdehyde + NADP(+) + phosphate | cytoplasm | 1.2.1.41 | YALI0E30481g | -
glycogen phosphorylase | glycogen + phosphate → D-glucose 1-phosphate | cytoplasm | 2.4.1.1 | YALI0F04169g | -
GTP cyclohydrolase II | GTP + 3 H2O → 2,5-diamino-4-hydroxy-6-(5-phosphoribosylamino)pyrimidine + diphosphate + formate + 2 H+ | cytoplasm | 3.5.4.25 | YALI0E02288g | -
hexokinase (D-fructose:ATP) | ATP + D-fructose → ADP + D-fructose 6-phosphate + H+ | cytoplasm | 2.7.1.1 | YALI0B22308g | -
hexokinase (D-mannose:ATP) | ATP + D-mannose → ADP + D-mannose 6-phosphate + H+ | cytoplasm | 2.7.1.1 | YALI0B22308g | -
phosphomannomutase | D-mannose 1-phosphate ⇌ D-mannose 6-phosphate | cytoplasm | 5.4.2.8 | YALI0D13112g | -
isocitrate dehydrogenase (NADP+), peroxisomal | isocitrate + NADP(+) → 2-oxoglutarate + CO2 + NADPH | peroxisome | 1.1.1.42 | YALI0F04095g | 9175438
itaconate-CoA ligase (ADP-forming) | ATP + CoA + itaconate ⇌ ADP + itaconyl-CoA + phosphate | mitochondrion | 6.2.1.5 | YALI0D04741g and YALI0E24013g | 9874242
L-allo-threonine aldolase | L-allothreonine → acetaldehyde + L-glycine | cytoplasm | 4.1.2.48 | YALI0A21417g | 9151955
L-hydroxyproline reductase (NADP) | 1-pyrroline-3-hydroxy-5-carboxylic acid + 2 H+ + NADPH → L-proline + NADP(+) | cytoplasm | 1.5.1.2 | YALI0B14399g | -
L-serine deaminase | L-serine → ammonium + pyruvate | cytoplasm | 4.3.1.17, 4.3.1.19 | YALI0E10307g | 2194168
L-threonine deaminase | L-threonine → 2-oxobutanoate + ammonium | mitochondrion | 4.3.1.19 | YALI0D02497g | 3289762
2-aceto-2-hydroxybutanoate synthase | 2-oxobutanoate + H+ + pyruvate → (S)-2-acetyl-2-hydroxybutanoate + CO2 | mitochondrion | 2.2.1.6 | YALI0C00253g or (YALI0C09636g and YALI0C00253g) | 8972574
ketol-acid reductoisomerase (2-aceto-2-hydroxybutanoate) | (S)-2-acetyl-2-hydroxybutanoate + H+ + NADPH → (2R,3R)-2,3-dihydroxy-3-methylpentanoate + NADP(+) | mitochondrion | 1.1.1.86 | YALI0D03135g | 3027658
dihydroxy-acid dehydratase (2,3-dihydroxy-3-methylpentanoate) | (2R,3R)-2,3-dihydroxy-3-methylpentanoate → (S)-3-methyl-2-oxopentanoate + H2O | mitochondrion | 4.2.1.9 | YALI0C23408g | 14576278
lanosterol synthase | (S)-2,3-epoxysqualene → lanosterol | cytoplasm | 5.4.99.7 | YALI0F04378g | -
cytochrome P450 lanosterol 14-alpha-demethylase (NADP) | 2 H+ + lanosterol + 3 NADPH + 3 oxygen → 4,4-dimethyl-5alpha-cholesta-8,14,24-trien-3beta-ol + formate + 4 H2O + 3 NADP(+) | cytoplasm | 1.14.13.70, 1.6.2.4 | YALI0B05126g and YALI0D04422g | 10622712
C-14 sterol reductase | 4,4-dimethyl-5alpha-cholesta-8,14,24-trien-3beta-ol + H+ + NADPH → 14-demethyllanosterol + NADP(+) | cytoplasm | 1.3.1.70 | YALI0B23298g | -
mannose-1-phosphate guanylyltransferase | D-mannose 1-phosphate + GTP + H+ → diphosphate + GDP-alpha-D-mannose | cytoplasm | 2.7.7.13 | YALI0C06490g | -
methylisocitrate lyase | (2S,3R)-3-hydroxybutane-1,2,3-tricarboxylic acid → pyruvate + succinate | mitochondrion | 4.1.3.30 | YALI0C16885g or YALI0F31999g | 16332871
acetolactate synthase | H+ + 2 pyruvate → 2-acetyllactic acid + CO2 | mitochondrion | 2.2.1.6 | YALI0C00253g or (YALI0C09636g and YALI0C00253g) | 8972574
acetohydroxy acid isomeroreductase | 2-acetyllactic acid + H+ + NADPH → (R)-2,3-dihydroxy-3-methylbutanoate + NADP(+) | mitochondrion | 1.1.1.86 | YALI0D03135g | 8972574
dihydroxy-acid dehydratase (2,3-dihydroxy-3-methylbutanoate) | (R)-2,3-dihydroxy-3-methylbutanoate → 3-methyl-2-oxobutanoate + H2O | mitochondrion | 4.2.1.9 | YALI0C23408g | 14576278
pyruvate dehydrogenase | CoA + NAD + pyruvate → acetyl-CoA + CO2 + NADH | mitochondrion | 1.2.4.1, 1.8.1.4, 2.3.1.12 | YALI0E27005g and YALI0F20702g and YALI0D20768g and YALI0B09845g and YALI0D23683g | 8433986
nucleoside diphosphate kinase | ATP + dADP → ADP + dATP | cytoplasm | 2.7.4.6 | YALI0F09229g | -
nucleoside diphosphate kinase | ATP + dCDP → ADP + dCTP | cytoplasm | 2.7.4.6 | YALI0F09229g | -
nucleoside diphosphate kinase | ATP + dGDP → ADP + dGTP | cytoplasm | 2.7.4.6 | YALI0F09229g | -
nucleoside diphosphate kinase | ATP + dTDP → ADP + dTTP | cytoplasm | 2.7.4.6 | YALI0F09229g | -
nucleoside diphosphate kinase | ATP + GDP → ADP + GTP | cytoplasm | 2.7.4.6 | YALI0F09229g | -
nucleoside diphosphate kinase | ATP + IDP → ADP + ITP | cytoplasm | 2.7.4.6 | YALI0F09229g | -
nucleoside diphosphate kinase | ATP + dIDP ⇌ ADP + dITP | cytoplasm | 2.7.4.6 | YALI0F09229g | -
nucleoside diphosphate kinase | ATP + dUDP ⇌ ADP + dUTP | cytoplasm | 2.7.4.6 | YALI0F09229g | -
nucleoside-diphosphate kinase (ATP:UDP) | ATP + UDP → ADP + UTP | cytoplasm | 2.7.4.6 | YALI0F09229g | -
O-acetylhomoserine (thiol)-lyase | methanethiol + O-acetyl-L-homoserine → acetate + H+ + L-methionine | cytoplasm | 2.5.1.47, 2.5.1.49 | YALI0D25168g | 15042590
O-acetylhomoserine (thiol)-lyase | hydrogen sulfide + O-acetyl-L-homoserine → acetate + H+ + L-homocysteine | cytoplasm | 2.5.1.47, 2.5.1.49 | YALI0D25168g | 15042590
porphobilinogen synthase | 2 5-aminolevulinate → H+ + 2 H2O + porphobilinogen | cytoplasm | 4.2.1.24 | YALI0F20790g | -
hydroxymethylbilane synthase | H2O + 4 porphobilinogen → 4 ammonium + preuroporphyrinogen | cytoplasm | 2.5.1.61 | YALI0F26609g | -
uroporphyrinogen-III synthase | preuroporphyrinogen → H2O + uroporphyrinogen III | cytoplasm | 4.2.1.75 | YALI0F09449g | -
uroporphyrinogen decarboxylase (uroporphyrinogen III) | 4 H+ + uroporphyrinogen III → 4 CO2 + coproporphyrinogen III | cytoplasm | 4.1.1.37 | YALI0C01716g | -
coproporphyrinogen oxidase (O2 required) | coproporphyrinogen III + 2 H+ + oxygen → 2 CO2 + 2 H2O + protoporphyrinogen | cytoplasm | 1.3.3.3 | YALI0E29975g | -
proline oxidase (NAD) | FAD + L-proline → 1-pyrroline-5-carboxylate + FADH2 | mitochondrion | 1.5.5.2 | YALI0B09625g | -
protoporphyrinogen oxidase | 3 oxygen + 2 protoporphyrinogen → 6 H2O + 2 protoporphyrin | mitochondrion | 1.3.3.4 | YALI0D23331g | -
ferrochelatase | iron + protoporphyrin → ferroheme b + 2 H+ | mitochondrion | 4.99.1.1 | YALI0F19470g | -
Heme O synthase | farnesyl diphosphate + ferroheme b + H2O → diphosphate + heme o | mitochondrion | 2.5.1.- | YALI0F23727g | 11788607
purine-nucleoside phosphorylase | nicotinamide ribose + phosphate → alpha-D-ribose 1-phosphate + H+ + nicotinamide | cytoplasm | 2.4.2.1, 2.4.2.28, 3.2.2.3 | YALI0F03597g and YALI0B13420g and YALI0F30129g | 17482543
guanosine phosphorylase | guanosine + phosphate ⇌ alpha-D-ribose 1-phosphate + guanine | cytoplasm | 2.4.2.1 | YALI0F30129g | 23670538
inosine phosphorylase | inosine + phosphate ⇌ alpha-D-ribose 1-phosphate + hypoxanthine | cytoplasm | 2.4.2.1 | YALI0F30129g | 23670538
guanosine phosphorylase | guanosine + phosphate ⇌ alpha-D-ribose 1-phosphate + guanine | mitochondrion | 2.4.2.1 | YALI0F30129g | 23670538
pyrroline-5-carboxylate reductase | 1-pyrroline-5-carboxylate + 2 H+ + NADPH → L-proline + NADP(+) | cytoplasm | 1.5.1.2 | YALI0B14399g | -
riboflavin kinase | ATP + riboflavin → ADP + FMN + H+ | mitochondrion | 2.7.1.26 | YALI0B01826g | -
S-adenosyl-L-methionine:3-hexaprenyl-4,5-dihydroxylate O-methyltransferase | 3-hexaprenyl-4,5-dihydroxybenzoic acid + S-adenosyl-L-methionine → 3-hexaprenyl-4-hydroxy-5-methoxybenzoic acid + H+ + S-adenosyl-L-homocysteine | mitochondrion | 1.14.13.-, 2.1.1.114, 2.1.1.201, 2.1.1.64, 2.7.-.- | YALI0F27247g and YALI0B15664g and YALI0A09042g and YALI0F27313g and YALI0C18205g and YALI0B15884g and YALI0E15224g | 15792955
squalene epoxidase (NAD) | H+ + NADH + oxygen + squalene → (S)-2,3-epoxysqualene + H2O + NAD | endoplasmic reticulum | 1.14.14.17 | YALI0E15730g | 10622712
squalene epoxidase (NADP) | H+ + NADPH + oxygen + squalene → (S)-2,3-epoxysqualene + H2O + NADP(+) | endoplasmic reticulum | 1.14.14.17 | YALI0E15730g | 10622712
tetrahydrofolate aminomethyltransferase | 5,10-methenyl-THF + H2O → 5-formyltetrahydrofolic acid + H+ | mitochondrion | 1.4.4.2, 1.8.1.4, 2.1.2.10 | YALI0E00242g and YALI0F02849g and YALI0D20768g and YALI0A09856g | -
trans-pentaprenyltranstransferase | isopentenyl diphosphate + pentaprenyl diphosphate → diphosphate + hexaprenyl diphosphate | mitochondrion | 2.5.1.- | YALI0C18755g | 2198286
hydroxybenzoate octaprenyltransferase | 4-hydroxybenzoate + hexaprenyl diphosphate → 3-hexaprenyl-4-hydroxybenzoic acid + diphosphate | mitochondrion | 2.5.1.39 | YALI0F05610g | -
UDPglucose 4-epimerase | UDP-D-glucose ⇌ UDP-D-galactose | cytoplasm | 5.1.3.2, 5.1.3.3 | YALI0E26829g | -
elongase I (3-oxotetradecanoyl-CoA) | lauroyl-CoA + malonyl-CoA + H+ → CO2 + CoA + 3-oxotetradecanoyl-CoA | endoplasmic reticulum membrane | 2.3.1.199 | YALI0B20196g | 22345606
B-ketoacyl-CoA reductase ((S)-3-hydroxytetradecanoyl-CoA) | H+ + 3-oxotetradecanoyl-CoA + NADPH → NADP(+) + (S)-3-hydroxytetradecanoyl-CoA | endoplasmic reticulum membrane | 1.1.1.330 | YALI0A06787g | 22345606
B-hydroxyacyl-CoA dehydratase (trans-tetradec-2-enoyl-CoA) | (S)-3-hydroxytetradecanoyl-CoA ⇌ H2O + trans-tetradec-2-enoyl-CoA | endoplasmic reticulum membrane | 4.2.1.134 | YALI0F11935g | 22345606
trans-2-enoyl-CoA reductase (n-C14:0CoA) | H+ + NADPH + trans-tetradec-2-enoyl-CoA → myristoyl-CoA + NADP(+) | endoplasmic reticulum membrane | 1.3.1.93 | YALI0A04983g | 22345606
elongase I (3-oxopalmitoyl-CoA) | malonyl-CoA + H+ + myristoyl-CoA → CO2 + CoA + 3-oxopalmitoyl-CoA | endoplasmic reticulum membrane | 2.3.1.199 | YALI0B20196g | 22345606
B-ketoacyl-CoA reductase ((S)-3-hydroxypalmitoyl-CoA) | H+ + 3-oxopalmitoyl-CoA + NADPH → NADP(+) + (S)-3-hydroxypalmitoyl-CoA | endoplasmic reticulum membrane | 1.1.1.330 | YALI0A06787g | 22345606
B-hydroxyacyl-CoA dehydratase (trans-hexadec-2-enoyl-CoA) | (S)-3-hydroxypalmitoyl-CoA ⇌ H2O + trans-hexadec-2-enoyl-CoA | endoplasmic reticulum membrane | 4.2.1.134 | YALI0F11935g | 22345606
trans-2-enoyl-CoA reductase (n-C16:0CoA) | H+ + NADPH + trans-hexadec-2-enoyl-CoA → palmitoyl-CoA + NADP(+) | endoplasmic reticulum membrane | 1.3.1.93 | YALI0A04983g | 22345606
elongase II (3-oxooctadecanoyl-CoA) | malonyl-CoA + H+ + palmitoyl-CoA → CO2 + CoA + 3-oxooctadecanoyl-CoA | endoplasmic reticulum membrane | 2.3.1.199 | YALI0B20196g | 22345606
B-ketoacyl-CoA reductase (3-hydroxyoctadecanoyl-CoA) | H+ + 3-oxooctadecanoyl-CoA + NADPH → NADP(+) + 3-hydroxyoctadecanoyl-CoA | endoplasmic reticulum membrane | 1.1.1.330 | YALI0A06787g | 22345606
B-hydroxyacyl-CoA dehydratase (trans-octadec-2-enoyl-CoA) | 3-hydroxyoctadecanoyl-CoA ⇌ H2O + trans-octadec-2-enoyl-CoA | endoplasmic reticulum membrane | 4.2.1.134 | YALI0F11935g | 22345606
trans-2-enoyl-CoA reductase (n-C18:0CoA) | H+ + NADPH + trans-octadec-2-enoyl-CoA → stearoyl-CoA + NADP(+) | endoplasmic reticulum membrane | 1.3.1.93 | YALI0A04983g | 22345606
elongase II or III (3-oxoicosanoyl-CoA) | malonyl-CoA + H+ + stearoyl-CoA → CO2 + CoA + 3-oxoicosanoyl-CoA | endoplasmic reticulum membrane | 2.3.1.199 | YALI0B20196g | 22345606
B-ketoacyl-CoA reductase (3-hydroxyicosanoyl-CoA) | H+ + 3-oxoicosanoyl-CoA + NADPH → NADP(+) + 3-hydroxyicosanoyl-CoA | endoplasmic reticulum membrane | 1.1.1.330 | YALI0A06787g | 22345606
B-hydroxyacyl-CoA dehydratase (trans-icos-2-enoyl-CoA) | 3-hydroxyicosanoyl-CoA ⇌ H2O + trans-icos-2-enoyl-CoA | endoplasmic reticulum membrane | 4.2.1.134 | YALI0F11935g | 22345606
trans-2-enoyl-CoA reductase (n-C20:0CoA) | H+ + NADPH + trans-icos-2-enoyl-CoA → icosanoyl-CoA + NADP(+) | endoplasmic reticulum membrane | 1.3.1.93 | YALI0A04983g | 22345606
elongase II or III (3-oxodocosanoyl-CoA) | malonyl-CoA + H+ + icosanoyl-CoA → CO2 + CoA + 3-oxodocosanoyl-CoA | endoplasmic reticulum membrane | 2.3.1.199 | YALI0B20196g | 22345606
B-ketoacyl-CoA reductase (3-hydroxydocosanoyl-CoA) | H+ + 3-oxodocosanoyl-CoA + NADPH → NADP(+) + 3-hydroxydocosanoyl-CoA | endoplasmic reticulum membrane | 1.1.1.330 | YALI0A06787g | 22345606
B-hydroxyacyl-CoA dehydratase (trans-docos-2-enoyl-CoA) | 3-hydroxydocosanoyl-CoA ⇌ H2O + trans-docos-2-enoyl-CoA | endoplasmic reticulum membrane | 4.2.1.134 | YALI0F11935g | 22345606
trans-2-enoyl-CoA reductase (n-C22:0CoA) | H+ + NADPH + trans-docos-2-enoyl-CoA → docosanoyl-CoA + NADP(+) | endoplasmic reticulum membrane | 1.3.1.93 | YALI0A04983g | 22345606
elongase II or III (3-oxotetracosanoyl-CoA) | malonyl-CoA + H+ + docosanoyl-CoA → CO2 + CoA + 3-oxotetracosanoyl-CoA | endoplasmic reticulum membrane | 2.3.1.199 | YALI0B20196g | 22345606
B-ketoacyl-CoA reductase (3-hydroxytetracosanoyl-CoA) | H+ + 3-oxotetracosanoyl-CoA + NADPH → NADP(+) + 3-hydroxytetracosanoyl-CoA | endoplasmic reticulum membrane | 1.1.1.330 | YALI0A06787g | 22345606
B-hydroxyacyl-CoA dehydratase (trans-tetracos-2-enoyl-CoA) | 3-hydroxytetracosanoyl-CoA ⇌ H2O + trans-tetracos-2-enoyl-CoA | endoplasmic reticulum membrane | 4.2.1.134 | YALI0F11935g | 22345606
trans-2-enoyl-CoA reductase (n-C24:0CoA) | H+ + NADPH + trans-tetracos-2-enoyl-CoA → tetracosanoyl-CoA + NADP(+) | endoplasmic reticulum membrane | 1.3.1.93 | YALI0A04983g | 22345606
elongase III (3-oxohexacosanoyl-CoA) | malonyl-CoA + H+ + tetracosanoyl-CoA → CO2 + CoA + 3-oxohexacosanoyl-CoA | endoplasmic reticulum membrane | 2.3.1.199 | YALI0B20196g | 22345606
B-ketoacyl-CoA reductase ((S)-3-hydroxyhexacosanoyl-CoA) | H+ + 3-oxohexacosanoyl-CoA + NADPH → NADP(+) + (S)-3-hydroxyhexacosanoyl-CoA | endoplasmic reticulum membrane | 1.1.1.330 | YALI0A06787g | 22345606
B-hydroxyacyl-CoA dehydratase (trans-hexacos-2-enoyl-CoA) | (S)-3-hydroxyhexacosanoyl-CoA ⇌ H2O + trans-hexacos-2-enoyl-CoA | endoplasmic reticulum membrane | 4.2.1.134 | YALI0F11935g | 22345606
trans-2-enoyl-CoA reductase (n-C26:0CoA) | H+ + NADPH + trans-hexacos-2-enoyl-CoA → NADP(+) + hexacosanoyl-CoA | endoplasmic reticulum membrane | 1.3.1.93 | YALI0A04983g | 22345606
peroxisomal acyl-CoA thioesterase (16:1) | H2O + palmitoleoyl-CoA → CoA + H+ + palmitoleate | peroxisome | 3.1.2.2 | YALI0F14729g | 16490786
peroxisomal acyl-CoA thioesterase (18:1) | H2O + oleoyl-CoA → CoA + H+ + oleate | peroxisome | 3.1.2.2 | YALI0F14729g | 16490786
acyl-CoA oxidase (palmitoleoyl-CoA) | oxygen + palmitoleoyl-CoA → hydrogen peroxide + trans-2,cis-9-hexadecadienoyl-CoA | peroxisome | 1.3.3.6 | YALI0E32835g or YALI0E06567g or YALI0D24750g or YALI0C23859g or YALI0E27654g or YALI0F10857g | 12697341
acyl-CoA oxidase (oleoyl-CoA) | oleoyl-CoA + oxygen → hydrogen peroxide + trans-2,cis-9-octadecadienoyl-CoA | peroxisome | 1.3.3.6 | YALI0E32835g or YALI0E06567g or YALI0D24750g or YALI0C23859g or YALI0E27654g or YALI0F10857g | 12697341
acetyl-CoA C-acyltransferase (acetyl-CoA) | CoA + acetoacetyl-CoA → 2 acetyl-CoA | peroxisome | 2.3.1.16 | YALI0E18568g | 12697341
acetyl-CoA C-acyltransferase (butanoyl-CoA) | CoA + 3-oxohexanoyl-CoA → acetyl-CoA + butanoyl-CoA | peroxisome | 2.3.1.16 | YALI0E18568g | 12697341
peroxisomal acyl-CoA thioesterase (4:0) | H2O + butanoyl-CoA → CoA + H+ + butyrate | peroxisome | 3.1.2.2 | YALI0F14729g | 16490786
acyl-CoA oxidase (butanoyl-CoA) | oxygen + butanoyl-CoA → hydrogen peroxide + trans-but-2-enoyl-CoA | peroxisome | 1.3.3.6 | YALI0D24750g or YALI0D27654g or YALI0C23859g | 12697341
acetyl-CoA C-acyltransferase (hexanoyl-CoA) | CoA + 3-oxooctanoyl-CoA → acetyl-CoA + hexanoyl-CoA | peroxisome | 2.3.1.16 | YALI0E18568g | 12697341
peroxisomal acyl-CoA thioesterase (6:0) | H2O + hexanoyl-CoA → CoA + H+ + hexanoate | peroxisome | 3.1.2.2 | YALI0F14729g | 16490786
acyl-CoA oxidase (hexanoyl-CoA) | oxygen + hexanoyl-CoA → hydrogen peroxide + trans-hex-2-enoyl-CoA | peroxisome | 1.3.3.6 | YALI0D24750g or YALI0D27654g or YALI0C23859g | 12697341
acetyl-CoA C-acyltransferase (stearoyl-CoA) | CoA + 3-oxoicosanoyl-CoA → acetyl-CoA + stearoyl-CoA | peroxisome | 2.3.1.16 | YALI0E18568g | 12697341
acyl-CoA oxidase (octadecanoyl-CoA) | oxygen + stearoyl-CoA → hydrogen peroxide + trans-octadec-2-enoyl-CoA | peroxisome | 1.3.3.6 | YALI0D24750g | -
peroxisomal acyl-CoA thioesterase | H2O + stearoyl-CoA → CoA + H+ + stearate | peroxisome | 3.1.2.2 | YALI0F14729g | 10092594
acetyl-CoA C-acyltransferase (icosanoyl-CoA) | CoA + 3-oxodocosanoyl-CoA → acetyl-CoA + icosanoyl-CoA | peroxisome | 2.3.1.16 | YALI0E18568g | 12697341
acyl-CoA oxidase (icosanoyl-CoA) | oxygen + icosanoyl-CoA → hydrogen peroxide + trans-icos-2-enoyl-CoA | peroxisome | 1.3.3.6 | YALI0E32835g or YALI0E06567g or YALI0D24750g or YALI0C23859g or YALI0E27654g or YALI0F10857g | 12697341
acetyl-CoA C-acyltransferase (docosanoyl-CoA) | CoA + 3-oxotetracosanoyl-CoA → acetyl-CoA + docosanoyl-CoA | peroxisome | 2.3.1.16 | YALI0E18568g | 12697341
acyl-CoA oxidase (docosanoyl-CoA) | oxygen + docosanoyl-CoA → hydrogen peroxide + trans-docos-2-enoyl-CoA | peroxisome | 1.3.3.6 | YALI0E32835g or YALI0E06567g or YALI0D24750g or YALI0C23859g or YALI0E27654g or YALI0F10857g | 12697341
acetyl-CoA C-acyltransferase (cis-tetradec-7-enoyl-CoA) | CoA + 3-oxo-cis-hexadec-9-enoyl-CoA → acetyl-CoA + cis-tetradec-7-enoyl-CoA | peroxisome | 2.3.1.16 | YALI0E18568g | 12697341
acyl-CoA oxidase (cis-tetradec-7-enoyl-CoA) | oxygen + cis-tetradec-7-enoyl-CoA → hydrogen peroxide + trans-2,cis-7-tetradecadienoyl-CoA | peroxisome | 1.3.3.6 | YALI0E32835g or YALI0E06567g or YALI0D24750g or YALI0C23859g or YALI0E27654g or YALI0F10857g | 12697341
acetyl-CoA C-acyltransferase (cis-dodec-5-enoyl-CoA) | CoA + 3-oxo-cis-tetradec-7-enoyl-CoA → acetyl-CoA + cis-dodec-5-enoyl-CoA | peroxisome | 2.3.1.16 | YALI0E18568g | 12697341
acyl-CoA oxidase (cis-dodec-5-enoyl-CoA) | oxygen + cis-dodec-5-enoyl-CoA → hydrogen peroxide + trans-2,cis-5-dodecadienoyl-CoA | peroxisome | 1.3.3.6 | YALI0E32835g or YALI0E06567g or YALI0D24750g or YALI0C23859g or YALI0E27654g or YALI0F10857g | 12697341
acetyl-CoA C-acyltransferase (cis-dec-3-enoyl-CoA) | CoA + 3-oxo-cis-dodec-5-enoyl-CoA → acetyl-CoA + cis-dec-3-enoyl-CoA | peroxisome | 2.3.1.16 | YALI0E18568g | 12697341
acetyl-CoA C-acyltransferase (cis-hexadec-7-enoyl-CoA) | CoA + 3-oxo-cis-octadec-9-enoyl-CoA → acetyl-CoA + cis-hexadec-7-enoyl-CoA | peroxisome | 2.3.1.16 | YALI0E18568g | 12697341
acyl-CoA oxidase (cis-hexadec-7-enoyl-CoA) | oxygen + cis-hexadec-7-enoyl-CoA → hydrogen peroxide + trans-2,cis-7-hexadecadienoyl-CoA | peroxisome | 1.3.3.6 | YALI0E32835g or YALI0E06567g or YALI0D24750g or YALI0C23859g or YALI0E27654g or YALI0F10857g | 12697341
acetyl-CoA C-acyltransferase (cis-tetradec-5-enoyl-CoA) | CoA + 3-oxo-cis-hexadec-7-enoyl-CoA → acetyl-CoA + cis-tetradec-5-enoyl-CoA | peroxisome | 2.3.1.16 | YALI0E18568g | 12697341
acyl-CoA oxidase (cis-tetradec-5-enoyl-CoA) | oxygen + cis-tetradec-5-enoyl-CoA → hydrogen peroxide + trans-2,cis-5-tetradecadienoyl-CoA | peroxisome | 1.3.3.6 | YALI0E32835g or YALI0E06567g or YALI0D24750g or YALI0C23859g or YALI0E27654g or YALI0F10857g | 12697341
acetyl-CoA C-acyltransferase (cis-dodec-3-enoyl-CoA) | CoA + 3-oxo-cis-tetradec-5-enoyl-CoA → acetyl-CoA + cis-dodec-3-enoyl-CoA | peroxisome | 2.3.1.16 | YALI0E18568g | 12697341
raffinose invertase | raffinose → D-fructose + melibiose | extracellular | 5.3.1.16 | YALI0F05192g | 4967422
DAG kinase | CTP + diglyceride → H+ + CDP + phosphatidate | endoplasmic reticulum membrane | 2.7.1.174 | YALI0F19052g | 22345606
DGPP phosphatase | H2O + 1,2-diacylglycerol 3-diphosphate → phosphate + H+ + phosphatidate | vacuolar membrane | 3.1.3.4, 3.1.3.81 | YALI0B14531g | 22345606
lysoPA phosphatase, vacuolar membrane | H2O + 1-acyl-sn-glycerol 3-phosphate → phosphate + 1-monoglyceride | vacuolar membrane | 3.1.3.4, 3.1.3.81 | YALI0B14531g | 22345606
PC phospholipase A2, lipid particle | H2O + phosphatidylcholine → H+ + fatty acid + 1-acylglycerophosphocholine | lipid particle | 3.1.1.3 | YALI0F10010g | 22345606
PE phospholipase A2, lipid particle | H2O + phosphatidylethanolamine → H+ + fatty acid + 1-acylglycerophosphoethanolamine | lipid particle | 3.1.1.3 | YALI0F10010g | 22345606
asparagine synthase (glutamine-hydrolysing) | ATP + H2O + L-aspartate + L-glutamine → AMP + diphosphate + H+ + L-asparagine + L-glutamate | cytoplasm | 6.3.5.4 | YALI0A13387g | 9881155
L-asparaginase | H2O + L-asparagine ⇌ ammonium + L-aspartate | cytoplasm | 3.5.1.1 | - | 8026756
aspartate kinase | ATP + L-aspartate → 4-phospho-L-aspartate + ADP | cytoplasm | 2.7.2.4 | YALI0D11704g | 9315655
aspartate-semialdehyde dehydrogenase | 4-phospho-L-aspartate + H+ + NADPH → L-aspartate 4-semialdehyde + NADP(+) + phosphate | cytoplasm | 1.2.1.11 | YALI0D13596g | 2570346
homoserine dehydrogenase (NADH) | H+ + L-aspartate 4-semialdehyde + NADH → L-homoserine + NAD | cytoplasm | 1.1.1.3 | YALI0D01089g | 8500624, 11341914
homoserine kinase | ATP + L-homoserine → ADP + H+ + O-phospho-L-homoserine | cytoplasm | 2.7.1.39 | YALI0F13453g | 8973190
threonine synthase | H2O + O-phospho-L-homoserine → L-threonine + phosphate | cytoplasm | 4.2.3.1 | YALI0F23221g | 8082795
L-threonine deaminase | L-threonine → 2-oxobutanoate + ammonium | cytoplasm | 4.3.1.17, 4.3.1.19 | YALI0E10307g | 1628804
threonine aldolase | L-threonine → acetaldehyde + L-glycine | cytoplasm | 4.1.2.48 | YALI0A21417g | 9151955
homoserine dehydrogenase (NADP) | H+ + L-aspartate 4-semialdehyde + NADPH → L-homoserine + NADP(+) | cytoplasm | 1.1.1.3 | YALI0D01089g | 8500624
glycerol-3-phosphate dehydrogenase (fad) | FAD + glycerol 3-phosphate → dihydroxyacetone phosphate + FADH2 | mitochondrion | 1.1.5.3 | YALI0B13970g | -
glycerol-3-phosphate dehydrogenase (NAD) | dihydroxyacetone phosphate + H+ + NADH → glycerol 3-phosphate + NAD | mitochondrion | 1.1.1.8 | YALI0B02948g | -